Galactose metabolism in Prevotella buccalis ATCC 35310
Subsystem of AGORA2 Prevotella buccalis ATCC 35310, a genome-scale metabolic model of Prevotella buccalis ATCC 35310, version 2.01. It holds 5 reactions and 7 genes.
Reactions are grouped by the subsystem they have in other AGORA2 strains.

- H2O + Lactose => D-Galactose + D-glucose in the cytoplasm. b-galactosidase (EC 3.2.1.23), encoded by HMPREF0650_RS00940 or HMPREF0650_RS02190 or HMPREF0650_RS07295 or HMPREF0650_RS02105. MetaNetX MNXR93705.
- ATP + D-Galactose => ADP + D-galactopyranose 1-phosphate + H+ in the cytoplasm. Galactokinase (EC 2.7.1.6), encoded by HMPREF0650_RS06955. MetaNetX MNXR32659.
- D-galactopyranose 1-phosphate + UDPglucose <=> D-Glucose 1-phosphate + UDP-D-galactose(2-) in the cytoplasm. UDPglucose-Hexose-1-Phosphate Uridylyltransferase (EC 2.7.7.12), no gene assigned. KEGG R00955; MetaNetX MNXR105090.
- D-Glucose 1-phosphate + H+ + UTP <=> Diphosphate + UDPglucose in the cytoplasm. UTP-Glucose-1-Phosphate Uridylyltransferase (EC 2.7.7.9), no gene assigned. MetaNetX MNXR69105.
- UDPglucose <=> UDP-D-galactose(2-) in the cytoplasm. UDPglucose 4-Epimerase (EC 5.1.3.2), encoded by HMPREF0650_RS08035 or HMPREF0650_RS07080. KEGG R00291; MetaNetX MNXR105057.

Genes: HMPREF0650_RS06955, HMPREF0650_RS00940, HMPREF0650_RS02190, HMPREF0650_RS07295, HMPREF0650_RS02105, HMPREF0650_RS08035, HMPREF0650_RS07080